Carbohydrates and related molecules in an organism or community that the file does not name
Subsystem of SRR9206030.asm1 (Gibbons-Lab/2021_microbiome_course_data), a genome-scale metabolic model of an organism or community that the file does not name. It holds 10 reactions and 9 genes.
The model file names no subsystems; reactions are grouped by the subsystem or pathway that their identifiers have in BiGG, VMH, KEGG or MetaCyc, so a group may be only a fragment of its pathway.

reaction | equation | compartment | EC | gene rule | PMID
ARABRr: Arabinose reductase | L-Arabinose + H+ + Nicotinamide adenine dinucleotide phosphate - reduced <=> L Arabinitol + Nicotinamide adenine dinucleotide phosphate | cytosol | 1.1.1.2, 1.1.1.21 | k141_121_5 | -
GALCTD_1: Galactarate dehydratase | D Galactarate => 5 Dehydro 4 deoxy D glucarate + H2O | cytosol | 4.2.1.42 | k141_94_52 | -
GLCRAL_1: 5 dehydro 4 deoxyglucarate aldolase | 5 Dehydro 4 deoxy D glucarate => 2 Hydroxy 3 oxopropanoate + Pyruvate | cytosol | 4.1.2.20 | - | -
HOXPRx: 2 hydroxy 3 oxopropionate reductase  NAD | (R)-Glycerate + Nicotinamide adenine dinucleotide <=> 2 Hydroxy 3 oxopropanoate + H+ + Nicotinamide adenine dinucleotide - reduced | cytosol | 1.1.1.60 | - | -
GLXCBL: Glyoxalate carboligase | 2 Glyoxylate + H+ => 2 Hydroxy 3 oxopropanoate + CO2 | cytosol | 4.1.1.47 | k141_123_6 | -
GNKr: Gluconokinase | ATP + D Gluconate <=> 6-Phospho-D-gluconate + ADP + H+ | cytosol | 2.7.1.12 | k141_87_39 | -
INSCR: Inositol catabolic reactions  lumped | 2-Inosose + ATP => ADP + Dihydroxyacetone phosphate + 2 H+ + Malonate semialdehyde | cytosol | - | k141_123_6 and k141_14_23 and k141_86_60 | -
LAAF: Alpha N arabinofuranosidase | Alpha L Arabinan + 3 H2O => 3 L-Arabinose | extracellular space | - | k141_76_5 | -
PGMT_B: B phosphoglucomutase | Beta D glucose 6 phosphate <=> Beta D Glucose 1 phosphate | cytosol | 5.4.2.6 | k141_27_59 | -
SUCD5_BS: Succinate dehydrogenase | Flavin adenine dinucleotide reduced [cytosol] + 2 H+ [extracellular space] + Menaquinone 7 [cytosol] => Flavin adenine dinucleotide oxidized [cytosol] + 2 H+ [cytosol] + Menaquinol 7 [cytosol] | several | - | k141_102_5 | -

Genes: k141_121_5, k141_94_52, k141_123_6, k141_87_39, k141_14_23, k141_86_60, k141_76_5, k141_27_59, k141_102_5